Exchange and demand reactions in Lactobacillus amylovorus GRL1118
Subsystem of Lactobacillus amylovorus GRL1118 (Tjmoutinho/Lactobacillus), a genome-scale metabolic model of Lactobacillus amylovorus GRL1118. It holds 89 reactions.

Boundary reactions, extracellular, both ways: L-methionine R-oxide; Pb; Glycine; H+; L-alanylglycine; ala-L-Thr-L; ala-L-glu-L; Salicin; Cd2+; GLUM; D-Fructose; Glycerol-3-phosphate; H2O; Cu2+; D-Mannitol; Cys-Gly; L-Arginine; Ornithine; Maltose; Glycerol; Gly-Met; Phosphate; L-Methionine; Zn2+; ala-L-asp-L; Sucrose; Dulcose; Gly-Phe; D-Serine; L-Serine; D-Methionine; N-Acetyl-D-glucosamine; Gly-Cys; Ursin; XAN; Gly-Gln; Riboflavin; Amylotriose; Sorbitol; D-Alanine; Mg; D-Mannose; Gly-Tyr; fe3; Na+; Mn2+; Co2+; L-Methionine S-oxide; Hg2+; Ala-Leu; gly-asp-L; D-Glucose; TRHL; HYXN; gly-pro-L; Maltohexaose; Gly-Leu; O2; gly-glu-L; Ala-Gln; Uracil; L-Glutamine; met-L-ala-L; gly-asn-L; K+; Ala-His; Thiamin; CELB; CO2; Cobinamide; Adenosine; L-Tryptophan; L-Lysine; Spermidine; Guanosine; Cl-; CoA; Menaquinone 7; L-Valine; meso-2,6-Diaminopimelate; NADP; Ca2+; L-Isoleucine; ocdca; Sulfate; Putrescine; Folate; Heme.

Boundary reactions, cytosol, both ways: Biomass.